794851.3 (emmamglass/PATHGENN): Purine metabolism
Organism: Helicobacter pylori Sat464
59 reactions and 39 genes.
The model file names no subsystems; reactions are grouped by the subsystem or pathway that their identifiers have in BiGG, VMH, KEGG or MetaCyc, so a group may be only a fragment of its pathway.
Gene identifiers with a prefix, such as llo:LLO_1318, appear to be sequence matches in KEGG and can belong to other species.

reaction | equation | compartment | EC | gene rule | PMID
Allantoinase | (S)-(+)-allantoin + H2O → Allantoate + H+ | cytosol | 3.5.2.5 | llo:LLO_1318 | -
Sulfate Adenylyltransferase | APS + PPi → Sulfate + ATP | cytosol | 2.7.7.4 | bra:BRADO1063 or pmob:HG718_01310 or ahu:A6A40_03165 or ccoi:YSU_00810 or brk:CWS35_01960 or mets:DK389_15160 | -
Adenylylsulfate Kinase | ATP + APS ⇌ 3-phosphoadenylylsulfate + ADP + H+ | cytosol | 2.7.1.25 | bra:BRADO1063 or pmob:HG718_01310 or ahu:A6A40_03165 or brk:CWS35_01960 | -
Xmp:Pyrophosphate Phosphoribosyltransferase | XAN + PRPP → XMP + PPi + H+ | cytosol | 2.4.2.22, 2.4.2.8 | hpt:HPSAT_03120 | -
Xanthosine 5'-Phosphate Phosphohydrolase | H2O + XMP → Phosphate + Xanthosine | cytosol | 3.1.3.5 | hps:HPSH_04900 or tnr:Thena_1171 | -
Gmp Synthetase | ATP + NH3 + XMP → PPi + AMP + 3 H+ + GMP | cytosol | 6.3.4.1, 6.3.5.2 | hpt:HPSAT_04970 | -
Guanylate Kinase | ATP + H+ + GMP ⇌ ADP + GDP | cytosol | 2.7.4.8 | hpa:HPAG1_0324 | -
5'-AMP nucleotidase | H2O + GMP ⇌ Phosphate + Guanosine | cytosol | 3.1.3.5 | hps:HPSH_04900 or tnr:Thena_1171 | -
Inosine-5'-Phosphate:Nadp+ Oxidoreductase (Aminating) | NADPH + 2 H+ + GMP → NADP + NH3 + IMP | cytosol | 1.6.6.8, 1.7.1.7 | hpt:HPSAT_02450 | -
ADENYLOSUCCINATE-SYNTHASE-RXN | IMP + GTP + L-Aspartate → Adenylosuccinate + Phosphate + GDP + 2 H+ | cytosol | 6.3.4.4 | hpt:HPSAT_01275 | -
6-N-(1,2-dicarboxyethyl)AMP AMP-lyase | Adenylosuccinate ⇌ AMP + Fumarate | cytosol | 4.3.2.2 | hpt:HPSAT_05325 | -
6-N-(1,2-Dicarboxyethyl)Amp Amp-Lyase | SAICAR ⇌ Fumarate + AICAR | cytosol | 4.3.2.2 | hpt:HPSAT_05325 | -
5'-AMP nucleotidase | H2O + IMP ⇌ Phosphate + Inosine | cytosol | 3.1.3.5, 3.1.3.99 | hps:HPSH_04900 or tnr:Thena_1171 | -
IMP dehydrogenase | H2O + NAD + IMP ⇌ NADH + H+ + XMP | cytosol | 1.1.1.205 | hps:HPSH_02655 | -
GMP synthase | H2O + ATP + L-Glutamine + XMP → PPi + AMP + L-Glutamate + 3 H+ + GMP | cytosol | 6.3.5.2 | hpt:HPSAT_04970 | -
Diphosphate 5-Phospho-Alpha-D-Ribosyltransferase | Guanine + PRPP → GMP + PPi + H+ | cytosol | 2.4.2.22, 2.4.2.7, 2.4.2.8 | hpt:HPSAT_03120 or hpa:HPAG1_0551 or syf:Synpcc7942_2454 | -
Deoxyguanosine:orthophosphate ribosyltransferase | deoxyribose-1-phosphate + Guanine → Deoxyguanosine + Phosphate | cytosol | 2.4.2.1, 2.4.2.4 | grl:LPB144_01320 or hhr:HPSH417_05770 | -
Deoxyinosine:orthophosphate ribosyltransferase | HYXN + deoxyribose-1-phosphate → Deoxyinosine + Phosphate | cytosol | 2.4.2.1, 2.4.2.4 | grl:LPB144_01320 or hhr:HPSH417_05770 | -
1-(5'-Phosphoribosyl)-5-Amino-4-Imidazolecarboxamide:Pyrophosphate Phosphoribosyltransferase | 5-Amino-4-imidazolecarboxyamide + PRPP → AICAR + PPi + H+ | cytosol | 2.4.2.7 | hpa:HPAG1_0551 or syf:Synpcc7942_2454 | -
Gtp Diphosphokinase | ATP + GTP ⇌ Guanosine 5'-triphosphate,3'-diphosphate + AMP + 2 H+ | cytosol | 2.7.6.5 | hpt:HPSAT_02905 | -
Guanosine-5'-Triphosphate,3'-Diphosphate Pyrophosphatase | H2O + Guanosine 5'-triphosphate,3'-diphosphate → Phosphate + H+ + Guanosine 3',5'-bis(diphosphate) | cytosol | 3.6.1.11, 3.6.1.40 | hhp:HPSH112_01690 | -
Guanosine-3',5'-bis(diphosphate) 3'-pyrophosphohydrolase | Guanosine 3',5'-bis(diphosphate) + H2O → GDP + PPi | cytosol | 3.1.7.2 | hpt:HPSAT_02905 | -
3.6.4.9-RXN | H2O + ATP → ADP + Phosphate + H+ | cytosol | 3.6.1.15, 3.6.1.3, 3.6.1.5 | hpt:HPSAT_07250 or hpt:HPSAT_01885 or abt:ABED_0456 or mmet:MCMEM_1767 | -
2',3'-Cyclic GMP 3'-nucleotidohydrolase | 2',3'-Cyclic GMP + H2O ⇌ Gp + H+ | cytosol | 3.1.4.16 | hpt:HPSAT_00490 | -
3'-nucleotidase (GMP) | H2O + Gp → Phosphate + Guanosine | cytosol | 3.1.3.6 | hpt:HPSAT_00490 | -
2',3'-Cyclic AMP 3'-nucleotidohydrolase | 2',3'-Cyclic AMP + H2O ⇌ 3'-AMP + H+ | cytosol | 3.1.4.16 | hpt:HPSAT_00490 | -
3'-Adenosine monophosphate phosphohydrolase | H2O + 3'-AMP → Phosphate + Adenosine | cytosol | 3.1.3.6 | hpt:HPSAT_00490 | -
Purine Nucleoside Phosphorylase | Adenosine + Phosphate ⇌ Adenine + Ribose 1-phosphate | cytosol | 2.4.2.1 | grl:LPB144_01320 or hhr:HPSH417_05770 | -
Deoxyadenosine:orthophosphate ribosyltransferase | Adenine + deoxyribose-1-phosphate → Deoxyadenosine + Phosphate | cytosol | 2.4.2.1 | grl:LPB144_01320 or hhr:HPSH417_05770 | -
ADENPRIBOSYLTRAN-RXN | PRPP + Adenine → PPi + AMP + H+ | cytosol | 2.4.2.7, 2.4.2.8 | hpa:HPAG1_0551 or syf:Synpcc7942_2454 | -
Inosine:Phosphate Alpha-D-Ribosyltransferase | HYXN + Ribose 1-phosphate → Inosine + Phosphate | cytosol | 2.4.2.1, 2.4.2.15 | grl:LPB144_01320 or hhr:HPSH417_05770 | -
Xanthosine:Orthophosphate Ribosyltransferase | XAN + Ribose 1-phosphate → Xanthosine + Phosphate | cytosol | 2.4.2.-, 2.4.2.1 | grl:LPB144_01320 or hhr:HPSH417_05770 | -
Purine Nucleoside Phosphorylase | Guanine + Ribose 1-phosphate → Guanosine + Phosphate | cytosol | 2.4.2.1, 2.4.2.15 | grl:LPB144_01320 or hhr:HPSH417_05770 | -
2'-Deoxyguanosine 5'-monophosphate phosphohydrolase | dGMP + H2O → Phosphate + Deoxyguanosine | cytosol | 3.1.3.5 | hsd:SD1D_2073 or hps:HPSH_04900 or tnr:Thena_1171 | -
2'-Deoxyadenosine 5'-monophosphate phosphohydrolase | dAMP + H2O → Phosphate + Deoxyadenosine | cytosol | 3.1.3.5 | hsd:SD1D_2073 or hps:HPSH_04900 or tnr:Thena_1171 | -
Dgmp Phosphotransferase | ATP + H+ + dGMP ⇌ dGDP + ADP | cytosol | 2.7.4.12, 2.7.4.8 | hpa:HPAG1_0324 | -
2'-Deoxyguanosine 5'-diphosphate:oxidized-thioredoxin | GDP + trdrd ⇌ H2O + dGDP + trdox | cytosol | 1.17.4.1 | hps:HPSH_05595 or hpt:HPSAT_03400 | -
Dgdp Phosphotransferase | ATP + dGDP ⇌ dGTP + ADP | cytosol | 2.7.4.6 | hpt:HPSAT_00975 | -
2'-Deoxyadenosine 5'-diphosphate:oxidized-thioredoxin | ADP + trdrd ⇌ dADP + H2O + trdox | cytosol | 1.17.4.1 | hps:HPSH_05595 or hpt:HPSAT_03400 | -
Dadp Phosphotransferase | ATP + dADP ⇌ dATP + ADP | cytosol | 2.7.4.6 | hpt:HPSAT_00975 | -
Atp:Damp Phosphotransferase | ATP + H+ + dAMP ⇌ ADP + dADP | cytosol | 2.7.4.11, 2.7.4.3 | hpt:HPSAT_03710 | -
APS:ATP adenylyltransferase | ATP + APS → AppppA + Sulfate + H+ | cytosol | 2.7.7.53 | trl:A3L10_05800 or hpt:HPSAT_03090 | -
ADP:ATP adenylyltransferase | ATP + ADP → Phosphate + H+ + AppppA | cytosol | 2.7.7.53 | trl:A3L10_05800 or hpt:HPSAT_03090 | -
5'-Nucleotidase | H2O + AMP → Phosphate + Adenosine | cytosol | 3.1.3.5 | hps:HPSH_04900 or tnr:Thena_1171 | -
Adp-Ribose Pyrophosphatase | ADPribose + H2O → AMP + 2 H+ + ribose-5-phosphate | cytosol | 3.6.1.-, 3.6.1.13, 3.6.1.21 | ndo:DDD_3093 | -
ATP:IDP phosphotransferase | IDP + ATP ⇌ ITP + ADP | cytosol | 2.7.4.6 | hpt:HPSAT_00975 | -
ATP:ADP phosphatransferase | → | several | - | hpt:HPSAT_00975 | - Closed in the default model.
Gdp Phosphotransferase | ATP + GDP ⇌ ADP + GTP | cytosol | 2.7.4.6 | hpt:HPSAT_00975 | -
Atp:Didp Phosphotransferase | dIDP + ATP ⇌ dITP + ADP | cytosol | 2.7.4.6 | hpt:HPSAT_00975 | -
Adenylate Cyclase, Nucleus | ATP → PPi + H+ + cAMP | cytosol | 4.6.1.1 | lep:Lepto7376_4199 or mic:Mic7113_4163 | -
Adenosine 3',5'-Phosphate 5'-Nucleotidohydrolase, Nucleus | cAMP + H2O → AMP + H+ | cytosol | 3.1.4.17, 3.1.4.53 | nga:Ngar_c25140 | -
Guanylate Cyclase, Nucleus | GTP → cGMP + PPi + H+ | cytosol | 4.6.1.1, 4.6.1.2 | lep:Lepto7376_4199 or mic:Mic7113_4163 | -
Adenylokinase | ATP + AMP + H+ ⇌ 2 ADP | cytosol | 2.7.4.3 | hpt:HPSAT_03710 | -
Ribose-5-phosphate:ammonia ligase (ADP-forming) | ATP + NH3 + alpha-D-Ribose 5-phosphate → ADP + Phosphate + H+ + 5-Phosphoribosylamine | cytosol | 6.3.4.7 | - | -
Phosphoribosylglycinamide Synthetase | ATP + Glycine + 5-Phosphoribosylamine → ADP + Phosphate + GAR + H+ | cytosol | 6.3.4.13 | hpt:HPSAT_05870 | -
10-Formyltetrahydrofolate:5'-Phosphoribosylglycinamide Formyltransferase | 10-Formyltetrahydrofolate + GAR → N-Formyl-GAR + H+ + Tetrahydrofolate | cytosol | 2.1.2.2 | - | -
5'-Phosphoribosylformylglycinamide:L-Glutamine Amido-Ligase (Adp-Forming) | N-Formyl-GAR + H2O + ATP + L-Glutamine → 5'-Phosphoribosylformylglycinamidine + ADP + Phosphate + L-Glutamate + H+ | cytosol | 6.3.5.3 | - | -
2-(Formamido)-N1-(5-Phosphoribosyl)Acetamidine Cyclo-Ligase (Adp-Forming) | 5'-Phosphoribosylformylglycinamidine + ATP → AIR + ADP + Phosphate + H+ | cytosol | 6.3.3.1 | - | -
Urea amidohydrolase | Urea + H2O + 2 H+ → CO2 + 2 NH3 | cytosol | 3.5.1.5 | - | -